Path2Models BMID000000142653: Butanoate metabolism
Organism: Mycobacterium tuberculosis H37Rv
16 reactions and 65 genes.
The model assigns no subsystems; reactions are grouped by the KEGG pathway of their KEGG reaction, so a group may be only a fragment of its pathway. Arrows are two-way because the pipeline did not curate directions.

- H2O + crotonoyl-CoA(4-) <-> (S)-3-hydroxybutanoyl-CoA(4-) in the intracellular. (S)-3-Hydroxybutanoyl-CoA hydro-lyase (EC 4.2.1.-, 4.2.1.116, 4.2.1.17, 4.2.1.55), encoded by RVBD_0222 or RVBD_0456c or RVBD_0632c or RVBD_0673 or RVBD_0675 or RVBD_0860 or RVBD_0905 or RVBD_0971c or RVBD_1070c or RVBD_1071c or RVBD_1141c or RVBD_1142c or RVBD_1472 or RVBD_1935c or RVBD_2486 or RVBD_2679 or RVBD_2831 or RVBD_3039c or RVBD_3373 or RVBD_3374 or RVBD_3516 or RVBD_3550 or RVBD_3774.
- H(+) + NADH(2-) + acetoacetyl-CoA(4-) <-> (S)-3-hydroxybutanoyl-CoA(4-) + NAD(+) in the intracellular. (S)-3-Hydroxybutanoyl-CoA:NAD+ oxidoreductase (EC 1.1.1.157, 1.1.1.211, 1.1.1.35), encoded by RVBD_0860 or RVBD_0468 or RVBD_1715.
- (R)-3-hydroxybutanoyl-CoA(4-) <-> (S)-3-hydroxybutanoyl-CoA(4-) in the intracellular. (S)-3-Hydroxybutanoyl-CoA 3-epimerase (EC 5.1.2.3), encoded by RVBD_0860.
- H(+) + acetoacetyl-CoA(4-) + NADPH <-> (S)-3-hydroxybutanoyl-CoA(4-) + NADP(+) in the intracellular. (S)-3-Hydroxybutanoyl-CoA:NADP+ oxidoreductase (EC 1.1.1.157, 1.1.1.35), encoded by RVBD_0468 or RVBD_1715 or RVBD_0860.
- 2 H(+) + succinate(2-) + NADPH <-> 4-oxobutanoate + H2O + NADP(+) in the intracellular. Succinate-semialdehyde:NADP+ oxidoreductase (EC 1.2.1.16, 1.2.1.79), encoded by RVBD_0234c or RVBD_1731.
- 2 H(+) + NADH(2-) + succinate(2-) <-> 4-oxobutanoate + H2O + NAD(+) in the intracellular. Succinate-semialdehyde:NAD+ oxidoreductase (EC 1.2.1.16, 1.2.1.24), encoded by RVBD_0234c or RVBD_1731.
- H(+) + NADH(2-) + butanoyl-CoA <-> butanal + CoA + NAD(+) in the intracellular. butanal:NAD+ oxidoreductase (CoA-acylating) (EC 1.2.1.10, 1.2.1.57), encoded by RVBD_3535c.
- 4-oxobutanoate + L-glutamate <-> 4-aminobutanoate + 2-oxoglutarate in the intracellular. 4-aminobutanoate:2-oxoglutarate aminotransferase (EC 2.6.1.19), encoded by RVBD_2589.
- H(+) + L-glutamate <-> CO(2) + 4-aminobutanoate in the intracellular. L-glutamate 1-carboxy-lyase (4-aminobutanoate-forming) (EC 4.1.1.15, 4.1.1.19), encoded by RVBD_3432c.
- 4-oxobutanoate + L-alanine zwitterion <-> 4-aminobutanoate + pyruvate in the intracellular. 4-aminobutyrate transaminase (pyruvate dependent) (EC 2.6.1.-, 2.6.1.96), encoded by RVBD_2589.
- H(+) + 2 pyruvate <-> CO(2) + 2-acetyllactate in the intracellular. pyruvate:pyruvate acetaldehydetransferase (decarboxylating) (EC 2.2.1.6, 4.1.3.18), encoded by RVBD_1820 or RVBD_3002c or RVBD_3003c or RVBD_3470c or RVBD_3509c.
- H(+) + CO(2) + reduced ferredoxin + acetyl-CoA(4-) <-> CoA + oxidized ferredoxin + pyruvate in the intracellular. pyruvate:ferredoxin 2-oxidoreductase (CoA-acetylating) (EC 1.2.7.-, 1.2.7.1), encoded by RVBD_0462 or RVBD_0794c or RVBD_0843 or RVBD_2241 or RVBD_2495c or RVBD_2496c or RVBD_2497c or RVBD_3303c.
- CoA + pyruvate <-> acetyl-CoA(4-) + formate in the intracellular. Acetyl-CoA:formate C-acetyltransferase (EC 1.97.1.4, 2.3.1.54), encoded by RVBD_0462 or RVBD_0794c or RVBD_0843 or RVBD_2241 or RVBD_2495c or RVBD_2496c or RVBD_2497c or RVBD_3303c.
- CoA + acetoacetyl-CoA(4-) <-> 2 acetyl-CoA(4-) in the intracellular. Acetyl-CoA:acetyl-CoA C-acetyltransferase (EC 2.3.1.16, 2.3.1.9), encoded by RVBD_0243 or RVBD_0859 or RVBD_0914c or RVBD_1074c or RVBD_1135A or RVBD_1323 or RVBD_1867 or RVBD_3523 or RVBD_3546 or RVBD_3556c.
- acetoacetate + succinyl-CoA(5-) <-> acetoacetyl-CoA(4-) + succinate(2-) in the intracellular. succinyl-CoA:acetoacetate CoA-transferase (EC 2.8.3.5), encoded by RVBD_2503c or RVBD_2504c.
- succinate(2-) + Ubiquinone <-> Ubiquinol + fumarate(2-) in the intracellular. Succinate:ubiquinone oxidoreductase (EC 1.3.5.1), encoded by RVBD_0247c or RVBD_0248c or RVBD_1552 or RVBD_1553 or RVBD_1554 or RVBD_1555 or RVBD_3316 or RVBD_3317 or RVBD_3318 or RVBD_3319.